Nicotinate and nicotinamide metabolism in Mycobacterium parascrofulaceum ATCC BAA-614
Subsystem of 525368.3 (emmamglass/ProbioticsAndWomensHealth), a genome-scale metabolic model of Mycobacterium parascrofulaceum ATCC BAA-614. It holds 21 reactions and 28 genes.
The model file names no subsystems; reactions are grouped by the subsystem or pathway that their identifiers have in BiGG, VMH, KEGG or MetaCyc, so a group may be only a fragment of its pathway.
The model names genes by KEGG entries, such as ldn:H9L06_04415. These are probably homologs, not this organism's own genes.

- L-Aspartate + NADP <=> Iminoaspartate + NADPH + H+ in the cytosol. L-aspartate:NADP+ oxidoreductase (deaminating) (EC 1.4.1.21), encoded by ldn:H9L06_04415.
- NAD + L-Aspartate <=> NADH + H+ + Iminoaspartate in the cytosol. L-aspartate:NAD+ oxidoreductase (deaminating) (EC 1.4.1.21), encoded by ldn:H9L06_04415.
- Glycerone-phosphate + Iminoaspartate => 2 H2O + Phosphate + H+ + Quinolinate in the cytosol. Quinolinate Synthase (EC 2.5.1.72), encoded by mfj:MFLOJ_10030.
- NAD + NADPH <=> NADH + NADP in the cytosol. Nad(P)(+) Transhydrogenase (B-Specific) (EC 1.6.1.1, 1.6.1.2, 1.6.1.3), encoded by mshg:MSG_00317 or mchi:AN480_18210 or mid:MIP_07522 or mhad:B586_01600.
- H2O + NAD => Nicotinamide ribonucleotide + AMP + 2 H+ in the cytosol. NAD diphosphatase (EC 3.6.1.22, 3.6.1.9), encoded by mchi:AN480_21080 or mpa:MAP_3299c.
- ATP + Nicotinamide ribonucleotide <=> NAD + PPi in the cytosol. Atp:Nicotinamide-Nucleotide Adenylyltransferase, Nucleus (EC 2.7.7.1, 2.7.7.18), encoded by dtx:ATSB10_30130 or mul:MUL_3692 or mmal:CKJ54_07760.
- H2O + Nicotinamide ribonucleotide <=> NH3 + Nicotinate ribonucleotide in the cytosol. Nicotinamide-D-ribonucleotide amidohydrolase (EC 3.5.1.42), encoded by mmal:CKJ54_11895.
- H2O + Deamido-NAD <=> AMP + 2 H+ + Nicotinate ribonucleotide in the cytosol. Deamino-NAD+ nucleotidohydrolase (EC 3.6.1.22, 3.6.1.9), encoded by mchi:AN480_21080 or mpa:MAP_3299c.
- ATP + Nicotinate ribonucleotide => PPi + Deamido-NAD in the cytosol. Atp:Nicotinamide-Nucleotide Adenylyltransferase, Nucleus (EC 2.7.7.1, 2.7.7.18), encoded by dtx:ATSB10_30130 or mul:MUL_3692 or mmal:CKJ54_07760.
- L-Glutamine + Deamido-NAD + H2O + ATP => AMP + L-Glutamate + NAD + PPi + 2 H+ in the cytosol. Nad(+) Synthase (Glutamine-Hydrolysing) (EC 6.3.5.1), encoded by mmal:CKJ54_07725 or achr:C2U31_17585.
- PPi + Nicotinate ribonucleotide <=> PRPP + Niacin in the cytosol. Nicotinate Phosphoribosyltransferase (EC 2.4.2.11), encoded by mav:MAV_1550 or aaxa:NCTC10138_01451.
- Nicotinate D-ribonucleoside + Phosphate <=> H+ + Niacin + Ribose 1-phosphate in the cytosol. Nicotinate D-ribonucleoside:orthophosphate ribosyltransferase (EC 2.4.2.1), encoded by mpa:MAP_3429.
- H2O + Nicotinamide <=> NH3 + Niacin in the cytosol. Nicotinamidase (EC 3.5.1.19, 3.5.1.4), encoded by mmin:MMIN_37020 or sfu:Sfum_2603 or mao:MAP4_2056.
- Phosphate + N-Ribosylnicotinamide <=> H+ + Nicotinamide + Ribose 1-phosphate in the cytosol. N-Ribosylnicotinamide:orthophosphate ribosyltransferase (EC 2.4.2.1), encoded by mpa:MAP_3429.
- H2O + Nicotinate ribonucleotide => Phosphate + Nicotinate D-ribonucleoside in the cytosol. Nicotinate D-ribonucleotide phosphohydrolase (EC 3.1.3.5), encoded by bana:BARAN1_0251.
- H2O + Nicotinamide ribonucleotide <=> Phosphate + N-Ribosylnicotinamide in the cytosol. Nicotinamide ribonucleotide phosphohydrolase (EC 3.1.3.5), encoded by bana:BARAN1_0251.
- N-Ribosylnicotinamide + H2O => Nicotinamide + beta-D-Ribofuranose + H+ in the cytosol. N-ribosylnicotinamide ribohydrolase (EC 3.2.2.-, 3.2.2.1), encoded by mtu:Rv3393.
- 4-(6-Hydroxypyridin-3-yl)-4-oxobutanoate + H2O <=> 2,5-Dihydroxypyridine + 4-Oxobutanoate in the cytosol. 6-hydroxy-3-succinoylpyridine hydrolase (EC 3.7.1.-), encoded by ppuh:B479_02405.
- ATP + NAD <=> NADP + ADP + H+ in the cytosol. Rxnbwi-19.X (EC 2.7.1.23), encoded by ams:AMIS_66040 or mir:OCQ_29850.
- O2 + L-Aspartate => H2O2 + Iminoaspartate in the cytosol. L-Aspartate Oxidase (EC 1.4.3.16), encoded by mhad:B586_12810.
- N-Formyl maleamic acid + H2O <=> Maleamate + Formate + H+ in the cytosol. N-Formylmaleamic Acid Amidohydrolase (EC 3.5.1.106), encoded by ctes:O987_23185 or abf:AMK58_25910.